Xylene degradation in Yersinia pestis bv. Antiqua (strain Angola)
Subsystem of Path2Models BMID000000141610, a genome-scale metabolic model of Yersinia pestis bv. Antiqua (strain Angola). It holds 3 reactions and 3 genes.
The model assigns no subsystems; reactions are grouped by the KEGG pathway of their KEGG reaction, so a group may be only a fragment of its pathway. Arrows are two-way because the pipeline did not curate directions.

reaction | equation | compartment | EC | gene rule | PMID
acetaldehyde:NAD+ oxidoreductase (CoA-acetylating) | H(+) + NADH(2-) + acetyl-CoA(4-) ⇌ CoA + acetaldehyde + NAD(+) | intracellular | 1.2.1.10 | YpAngola_A2165 | -
R05247 | H(+) + NADH(2-) + dioxygen + p-cumate ⇌ cis-5,6-dihydroxy-4-isopropylcyclohexa-1,3-dienecarboxylate + NAD(+) | intracellular | 1.13.11.-, 1.14.12.- | YpAngola_A3350 | -
2-Hydroxy-5-methyl-cis,cis-muconate 2-Oxo-5-methyl-cis-muconate isomerase | 2-Hydroxy-5-methyl-cis,cis-muconate ⇌ 5-methyl-2-oxo-3-hexene-1,6-dioate | intracellular | 5.3.2.- | YpAngola_A4071 | -